Transporters pathway in an organism or community that the file does not name
Subsystem of model_aferrooxidans_tese (ruirnunes/MicrobialCommunity), a genome-scale metabolic model of an organism or community that the file does not name. It holds 112 reactions and 14 genes.

- CO2 [extracellular] ⇌ CO2 [cytoplasmic]. Trans_CO2__cytop, no gene assigned.
- Undecaprenyl-diphospho-N-acetylmuramoyl-(N-acetylglucosamine)-L-alanyl-D-glutamyl-meso-2,6-diaminopimeloyl-D-alanyl-D-alanine [cytoplasmic] → Undecaprenyl-diphospho-N-acetylmuramoyl-(N-acetylglucosamine)-L-alanyl-D-glutamyl-meso-2,6-diaminopimeloyl-D-alanyl-D-alanine [extracellular]. 1.0 Undecaprenyl-diphospho-N-acetylmuramoyl-(N-acetylglucosamine)-L-alanyl-D-glutamyl-meso-2,6-diaminopimeloyl-D-alanyl-D-alanine (cytop) => 1.0 Undecaprenyl-diphospho-N-acetylmuramoyl-(N-acetylglucosamine)-L-alanyl-D-glutamyl-meso-2,6-diaminopimeloyl-D-alanyl-D-alanine (extr), encoded by Afer_1246.
- D-Glutamate [extracellular] + H+ [extracellular] → D-Glutamate [cytoplasmic] + H+ [cytoplasmic]. 1.0 D-Glutamate (extr) + 1.0 H+ (extr) => 1.0 D-Glutamate (cytop) + 1.0 H+ (cytop), encoded by Afer_0948 or Afer_1213.
- HSO3- [cytoplasmic] ⇌ HSO3- [extracellular]. 1.0 HSO3- (cytop) <=> 1.0 HSO3- (extr), encoded by Afer_1960.
- Menaquinone-9 [extracellular] + H+ [extracellular] → Menaquinone-9 [cytoplasmic] + H+ [cytoplasmic]. 1.0 H+ (extr) + 1.0 Menaquinone-9 (extr) => 1.0 H+ (cytop) + 1.0 Menaquinone-9 (cytop), encoded by Afer_0867.
- Fe2+ [cytoplasmic] ⇌ Fe2+ [extracellular]. 1.0 Fe2+ (cytop) <=> 1.0 Fe2+ (extr), encoded by Afer_1960.
- 5'-Deoxyadenosine [cytoplasmic] ⇌ 5'-Deoxyadenosine [extracellular]. trans_C05198__cytmem, no gene assigned.
- L-Aspartate [extracellular] + H+ [extracellular] → L-Aspartate [cytoplasmic] + H+ [cytoplasmic]. 1.0 L-Aspartate (extr) + 1.0 H+ (extr) => 1.0 L-Aspartate (cytop) + 1.0 H+ (cytop), encoded by Afer_0948 or Afer_1213.
- Orthophosphate [extracellular] → Orthophosphate [cytoplasmic]. 1.0 Orthophosphate (extr) => 1.0 Orthophosphate (cytop), encoded by Afer_0325.
- Retinal [extracellular] + H+ [extracellular] → Retinal [cytoplasmic] + H+ [cytoplasmic]. 1.0 Retinal (extr) + 1.0 H+ (extr) => 1.0 Retinal (cytop) + 1.0 H+ (cytop), encoded by Afer_0867.
- Tetrahydrofolate [extracellular] + H+ [extracellular] → Tetrahydrofolate [cytoplasmic] + H+ [cytoplasmic]. 1.0 Tetrahydrofolate (extr) + 1.0 H+ (extr) => 1.0 H+ (cytop) + 1.0 Tetrahydrofolate (cytop), encoded by Afer_0867.
- Glycerol [extracellular] → Glycerol [cytoplasmic]. 1.0 Glycerol (extr) => 1.0 Glycerol (cytop), encoded by Afer_0875.
- Hydrogen sulfide [cytoplasmic] ⇌ Hydrogen sulfide [extracellular]. 1.0 Hydrogen sulfide (cytop) <=> 1.0 Hydrogen sulfide (extr), encoded by Afer_1960.
- Diphosphate [cytoplasmic] ⇌ Diphosphate [extracellular]. 1.0 Diphosphate (cytop) <=> 1.0 Diphosphate (extr), encoded by Afer_1960.
- e-Biomass [cytoplasmic] ⇌ e-Biomass [extracellular]. Trans_Biomass__cytop, no gene assigned.
- CO [extracellular] ⇌ CO [cytoplasmic]. Trans_C00237__cytop, no gene assigned.
- Triphosphate [cytoplasmic] ⇌ Triphosphate [extracellular]. 1.0 Triphosphate (cytop) <=> 1.0 Triphosphate (extr), encoded by Afer_1960.
- HCO3- [cytoplasmic] ⇌ HCO3- [extracellular]. 1.0 HCO3- (cytop) <=> 1.0 HCO3- (extr), encoded by Afer_1960.
- Ammonia [extracellular] ⇌ Ammonia [cytoplasmic]. Trans_Ammonia__cytmem, no gene assigned.
- H+ [extracellular] + 5,6,7,8-Tetrahydromethanopterin [extracellular] → H+ [cytoplasmic] + 5,6,7,8-Tetrahydromethanopterin [cytoplasmic]. 1.0 5,6,7,8-Tetrahydromethanopterin (extr) + 1.0 H+ (extr) => 1.0 H+ (cytop) + 1.0 5,6,7,8-Tetrahydromethanopterin (cytop), encoded by Afer_0867.
- NADP+ [cytoplasmic] + H+ [extracellular] + NADH [cytoplasmic] ⇌ NADPH [cytoplasmic] + NAD+ [cytoplasmic] + H+ [cytoplasmic]. 1.0 NADH (cytop) + 1.0 NADP+ (cytop) + 1.0 H+ (extr) <=> 1.0 NADPH (cytop) + 1.0 NAD+ (cytop) + 1.0 H+ (cytop), encoded by Afer_1978 and Afer_1980.
- Adenine [extracellular] + H+ [extracellular] → Adenine [cytoplasmic] + H+ [cytoplasmic]. 1.0 Adenine (extr) + 1.0 H+ (extr) => 1.0 Adenine (cytop) + 1.0 H+ (cytop), encoded by Afer_0867.
- H+ [extracellular] + Hypoxanthine [extracellular] → Hypoxanthine [cytoplasmic] + H+ [cytoplasmic]. 1.0 Hypoxanthine (extr) + 1.0 H+ (extr) => 1.0 Hypoxanthine (cytop) + 1.0 H+ (cytop), encoded by Afer_0867.
- Nicotinate [extracellular] + H+ [extracellular] → H+ [cytoplasmic] + Nicotinate [cytoplasmic]. 1.0 Nicotinate (extr) + 1.0 H+ (extr) => 1.0 Nicotinate (cytop) + 1.0 H+ (cytop), encoded by Afer_0867.
- Sulfate [cytoplasmic] ⇌ Sulfate [extracellular]. 1.0 Sulfate (cytop) <=> 1.0 Sulfate (extr), encoded by Afer_1960.
- Biomass_anaerobic [cytoplasmic] ⇌ Biomass_anaerobic [extracellular]. Trans_Biomass_anaerobic__cytop, no gene assigned.
- Fe3+ [cytoplasmic] ⇌ Fe3+ [extracellular]. Fe3+ (cytop) <=> Fe3+ (extr), encoded by Afer_1960.
- Riboflavin [extracellular] + H+ [extracellular] → H+ [cytoplasmic] + Riboflavin [cytoplasmic]. 1.0 Riboflavin (extr) + 1.0 H+ (extr) => 1.0 Riboflavin (cytop) + 1.0 H+ (cytop), encoded by Afer_0867.
- H+ [extracellular] + 5,10-Methylenetetrahydromethanopterin [extracellular] → 5,10-Methylenetetrahydromethanopterin [cytoplasmic] + H+ [cytoplasmic]. 1.0 5,10-Methylenetetrahydromethanopterin (extr) + 1.0 H+ (extr) => 1.0 5,10-Methylenetetrahydromethanopterin (cytop) + 1.0 H+ (cytop), encoded by Afer_0867.
- H2O [extracellular] ⇌ H2O [cytoplasmic]. H2O (extr) <=> H2O (cytop), no gene assigned.
- Retinol [extracellular] + H+ [extracellular] → Retinol [cytoplasmic] + H+ [cytoplasmic]. 1.0 Retinol (extr) + 1.0 H+ (extr) => 1.0 H+ (cytop) + 1.0 Retinol (cytop), encoded by Afer_0867.
- 5,10-Methylenetetrahydrofolate [extracellular] + H+ [extracellular] → 5,10-Methylenetetrahydrofolate [cytoplasmic] + H+ [cytoplasmic]. 1.0 5,10-Methylenetetrahydrofolate (extr) + 1.0 H+ (extr) => 1.0 5,10-Methylenetetrahydrofolate (cytop) + 1.0 H+ (cytop), encoded by Afer_0867.
- Superoxide [cytoplasmic] ⇌ Superoxide [extracellular]. 1.0 Superoxide (cytop) <=> 1.0 Superoxide (extr), encoded by Afer_1960.
- H+ [extracellular] + Pyridoxal phosphate [extracellular] → Pyridoxal phosphate [cytoplasmic] + H+ [cytoplasmic]. 1.0 Pyridoxal phosphate (extr) + 1.0 H+ (extr) => 1.0 H+ (cytop) + 1.0 Pyridoxal phosphate (cytop), encoded by Afer_0867.
- Oxygen [extracellular] ⇌ Oxygen [cytoplasmic]. Trans_Oxigen_C00007__cytop, no gene assigned.
- Selenite [cytoplasmic] ⇌ Selenite [extracellular]. 1.0 Selenite (cytop) <=> 1.0 Selenite (extr), encoded by Afer_1960.
- Thiosulfate [cytoplasmic] ⇌ Thiosulfate [extracellular]. 1.0 Thiosulfate (cytop) <=> 1.0 Thiosulfate (extr), encoded by Afer_1960.
- H+ [extracellular] + 10-Formyltetrahydrofolate [extracellular] → 10-Formyltetrahydrofolate [cytoplasmic] + H+ [cytoplasmic]. 1.0 10-Formyltetrahydrofolate (extr) + 1.0 H+ (extr) => 1.0 H+ (cytop) + 1.0 10-Formyltetrahydrofolate (cytop), encoded by Afer_0867.
- Orthophosphate [cytoplasmic] ⇌ Orthophosphate [extracellular]. 1.0 Orthophosphate (cytop) <=> 1.0 Orthophosphate (extr), encoded by Afer_1960.
- L-Glutamate [extracellular] + H+ [extracellular] → L-Glutamate [cytoplasmic] + H+ [cytoplasmic]. 1.0 L-Glutamate (extr) + 1.0 H+ (extr) => 1.0 L-Glutamate (cytop) + 1.0 H+ (cytop), encoded by Afer_0948 or Afer_1213.
- H+ [extracellular] + 5-Methyltetrahydrofolate [extracellular] → 5-Methyltetrahydrofolate [cytoplasmic] + H+ [cytoplasmic]. 1.0 5-Methyltetrahydrofolate (extr) + 1.0 H+ (extr) => 1.0 H+ (cytop) + 1.0 5-Methyltetrahydrofolate (cytop), encoded by Afer_0867.
- Acetyl adenylate [extracellular] + ATP [cytoplasmic] + H2O [cytoplasmic] → ADP [cytoplasmic] + Acetyl adenylate [cytoplasmic] + Orthophosphate [cytoplasmic]. 1.0 H2O (cytop) + 1.0 ATP (cytop) + 1.0 Acetyl adenylate (extr) => 1.0 Acetyl adenylate (cytop) + 1.0 ADP (cytop) + 1.0 Orthophosphate (cytop), encoded by Afer_2029.
- Acetyl adenylate [cytoplasmic] + ATP [cytoplasmic] + H2O [cytoplasmic] → Acetyl adenylate [extracellular] + ADP [cytoplasmic] + Orthophosphate [cytoplasmic]. 1.0 H2O (cytop) + 1.0 ATP (cytop) + 1.0 Acetyl adenylate (cytop) => 1.0 ADP (cytop) + 1.0 Acetyl adenylate (extr) + 1.0 Orthophosphate (cytop), encoded by Afer_2029.
- Hexadecanoic acid [extracellular] + ATP [cytoplasmic] + H2O [cytoplasmic] → ADP [cytoplasmic] + Hexadecanoic acid [cytoplasmic] + Orthophosphate [cytoplasmic]. 1.0 H2O (cytop) + 1.0 Hexadecanoic acid (extr) + 1.0 ATP (cytop) => 1.0 Hexadecanoic acid (cytop) + 1.0 ADP (cytop) + 1.0 Orthophosphate (cytop), encoded by Afer_2029.
- Hexadecanoic acid [cytoplasmic] + ATP [cytoplasmic] + H2O [cytoplasmic] → ADP [cytoplasmic] + Hexadecanoic acid [extracellular] + Orthophosphate [cytoplasmic]. 1.0 H2O (cytop) + 1.0 Hexadecanoic acid (cytop) + 1.0 ATP (cytop) => 1.0 Hexadecanoic acid (extr) + 1.0 ADP (cytop) + 1.0 Orthophosphate (cytop), encoded by Afer_2029.
- CoA [cytoplasmic] + Hexadecanoic acid [extracellular] + ATP [cytoplasmic] → Diphosphate [cytoplasmic] + Palmitoyl-CoA [cytoplasmic] + AMP [cytoplasmic]. 1.0 Hexadecanoic acid (extr) + 1.0 CoA (cytop) + 1.0 ATP (cytop) => 1.0 Diphosphate (cytop) + 1.0 Palmitoyl-CoA (cytop) + 1.0 AMP (cytop), encoded by Afer_1367 or Afer_1027 or Afer_1151.
- Propionyladenylate [cytoplasmic] + ATP [cytoplasmic] + H2O [cytoplasmic] → Propionyladenylate [extracellular] + ADP [cytoplasmic] + Orthophosphate [cytoplasmic]. 1.0 H2O (cytop) + 1.0 Propionyladenylate (cytop) + 1.0 ATP (cytop) => 1.0 Propionyladenylate (extr) + 1.0 ADP (cytop) + 1.0 Orthophosphate (cytop), encoded by Afer_2029.
- Propionyladenylate [extracellular] + ATP [cytoplasmic] + H2O [cytoplasmic] → ADP [cytoplasmic] + Propionyladenylate [cytoplasmic] + Orthophosphate [cytoplasmic]. 1.0 H2O (cytop) + 1.0 Propionyladenylate (extr) + 1.0 ATP (cytop) => 1.0 Propionyladenylate (cytop) + 1.0 ADP (cytop) + 1.0 Orthophosphate (cytop), encoded by Afer_2029.
- ATP [cytoplasmic] + H2O [cytoplasmic] + Octadecanoic acid [cytoplasmic] → ADP [cytoplasmic] + Orthophosphate [cytoplasmic] + Octadecanoic acid [extracellular]. 1.0 H2O (cytop) + 1.0 ATP (cytop) + 1.0 Octadecanoic acid (cytop) => 1.0 ADP (cytop) + 1.0 Orthophosphate (cytop) + 1.0 Octadecanoic acid (extr), encoded by Afer_2029.
- ATP [cytoplasmic] + H2O [cytoplasmic] + Octadecanoic acid [extracellular] → ADP [cytoplasmic] + Orthophosphate [cytoplasmic] + Octadecanoic acid [cytoplasmic]. 1.0 H2O (cytop) + 1.0 ATP (cytop) + 1.0 Octadecanoic acid (extr) => 1.0 Octadecanoic acid (cytop) + 1.0 ADP (cytop) + 1.0 Orthophosphate (cytop), encoded by Afer_2029.
- CoA [cytoplasmic] + ATP [cytoplasmic] + Octadecanoic acid [extracellular] → Diphosphate [cytoplasmic] + Stearoyl-CoA [cytoplasmic] + AMP [cytoplasmic]. 1.0 CoA (cytop) + 1.0 ATP (cytop) + 1.0 Octadecanoic acid (extr) => 1.0 Diphosphate (cytop) + 1.0 Stearoyl-CoA (cytop) + 1.0 AMP (cytop), encoded by Afer_1367 or Afer_1027 or Afer_1151.
- Farnesoic acid [extracellular] + ATP [cytoplasmic] + H2O [cytoplasmic] → ADP [cytoplasmic] + Orthophosphate [cytoplasmic] + Farnesoic acid [cytoplasmic]. 1.0 H2O (cytop) + 1.0 Farnesoic acid (extr) + 1.0 ATP (cytop) => 1.0 Farnesoic acid (cytop) + 1.0 ADP (cytop) + 1.0 Orthophosphate (cytop), encoded by Afer_2029.
- ATP [cytoplasmic] + H2O [cytoplasmic] + Farnesoic acid [cytoplasmic] → ADP [cytoplasmic] + Orthophosphate [cytoplasmic] + Farnesoic acid [extracellular]. 1.0 H2O (cytop) + 1.0 Farnesoic acid (cytop) + 1.0 ATP (cytop) => 1.0 Farnesoic acid (extr) + 1.0 ADP (cytop) + 1.0 Orthophosphate (cytop), encoded by Afer_2029.
- Arachidonate [cytoplasmic] + ATP [cytoplasmic] + H2O [cytoplasmic] → Arachidonate [extracellular] + ADP [cytoplasmic] + Orthophosphate [cytoplasmic]. 1.0 H2O (cytop) + 1.0 Arachidonate (cytop) + 1.0 ATP (cytop) => 1.0 Arachidonate (extr) + 1.0 ADP (cytop) + 1.0 Orthophosphate (cytop), encoded by Afer_2029.
- Arachidonate [extracellular] + ATP [cytoplasmic] + H2O [cytoplasmic] → Arachidonate [cytoplasmic] + ADP [cytoplasmic] + Orthophosphate [cytoplasmic]. 1.0 H2O (cytop) + 1.0 Arachidonate (extr) + 1.0 ATP (cytop) => 1.0 Arachidonate (cytop) + 1.0 ADP (cytop) + 1.0 Orthophosphate (cytop), encoded by Afer_2029.
- ATP [cytoplasmic] + H2O [cytoplasmic] + (9Z)-Octadecenoic acid [extracellular] → (9Z)-Octadecenoic acid [cytoplasmic] + ADP [cytoplasmic] + Orthophosphate [cytoplasmic]. 1.0 H2O (cytop) + 1.0 ATP (cytop) + 1.0 (9Z)-Octadecenoic acid (extr) => 1.0 (9Z)-Octadecenoic acid (cytop) + 1.0 ADP (cytop) + 1.0 Orthophosphate (cytop), encoded by Afer_2029.
- (9Z)-Octadecenoic acid [cytoplasmic] + ATP [cytoplasmic] + H2O [cytoplasmic] → ADP [cytoplasmic] + Orthophosphate [cytoplasmic] + (9Z)-Octadecenoic acid [extracellular]. 1.0 H2O (cytop) + 1.0 ATP (cytop) + 1.0 (9Z)-Octadecenoic acid (cytop) => 1.0 ADP (cytop) + 1.0 Orthophosphate (cytop) + 1.0 (9Z)-Octadecenoic acid (extr), encoded by Afer_2029.
- (4Z,7Z,10Z,13Z,16Z,19Z)-Docosahexaenoic acid [extracellular] + ATP [cytoplasmic] + H2O [cytoplasmic] → (4Z,7Z,10Z,13Z,16Z,19Z)-Docosahexaenoic acid [cytoplasmic] + ADP [cytoplasmic] + Orthophosphate [cytoplasmic]. 1.0 H2O (cytop) + 1.0 (4Z,7Z,10Z,13Z,16Z,19Z)-Docosahexaenoic acid (extr) + 1.0 ATP (cytop) => 1.0 ADP (cytop) + 1.0 Orthophosphate (cytop) + 1.0 (4Z,7Z,10Z,13Z,16Z,19Z)-Docosahexaenoic acid (cytop), encoded by Afer_2029.
- (4Z,7Z,10Z,13Z,16Z,19Z)-Docosahexaenoic acid [cytoplasmic] + ATP [cytoplasmic] + H2O [cytoplasmic] → ADP [cytoplasmic] + Orthophosphate [cytoplasmic] + (4Z,7Z,10Z,13Z,16Z,19Z)-Docosahexaenoic acid [extracellular]. 1.0 H2O (cytop) + 1.0 ATP (cytop) + 1.0 (4Z,7Z,10Z,13Z,16Z,19Z)-Docosahexaenoic acid (cytop) => 1.0 (4Z,7Z,10Z,13Z,16Z,19Z)-Docosahexaenoic acid (extr) + 1.0 ADP (cytop) + 1.0 Orthophosphate (cytop), encoded by Afer_2029.
- ATP [cytoplasmic] + H2O [cytoplasmic] + 15(S)-HPETE [cytoplasmic] → ADP [cytoplasmic] + 15(S)-HPETE [extracellular] + Orthophosphate [cytoplasmic]. 1.0 H2O (cytop) + 1.0 15(S)-HPETE (cytop) + 1.0 ATP (cytop) => 1.0 ADP (cytop) + 1.0 15(S)-HPETE (extr) + 1.0 Orthophosphate (cytop), encoded by Afer_2029.
- 15(S)-HPETE [extracellular] + ATP [cytoplasmic] + H2O [cytoplasmic] → ADP [cytoplasmic] + Orthophosphate [cytoplasmic] + 15(S)-HPETE [cytoplasmic]. 1.0 H2O (cytop) + 1.0 ATP (cytop) + 1.0 15(S)-HPETE (extr) => 1.0 15(S)-HPETE (cytop) + 1.0 ADP (cytop) + 1.0 Orthophosphate (cytop), encoded by Afer_2029.
- Magnesium cation [cytoplasmic] ⇌ Magnesium cation [extracellular]. 1.0 Magnesium cation (cytop) <=> 1.0 Magnesium cation (extr), encoded by Afer_1960.
- Magnesium cation [extracellular] → Magnesium cation [cytoplasmic]. 1.0 Magnesium cation (extr) => 1.0 Magnesium cation (cytop), encoded by Afer_0168.
- Icosanoic acid [extracellular] + ATP [cytoplasmic] + H2O [cytoplasmic] → ADP [cytoplasmic] + Orthophosphate [cytoplasmic] + Icosanoic acid [cytoplasmic]. 1.0 H2O (cytop) + 1.0 ATP (cytop) + 1.0 Icosanoic acid (extr) => 1.0 ADP (cytop) + 1.0 Orthophosphate (cytop) + 1.0 Icosanoic acid (cytop), encoded by Afer_2029.
- ATP [cytoplasmic] + H2O [cytoplasmic] + Icosanoic acid [cytoplasmic] → Icosanoic acid [extracellular] + ADP [cytoplasmic] + Orthophosphate [cytoplasmic]. 1.0 H2O (cytop) + 1.0 ATP (cytop) + 1.0 Icosanoic acid (cytop) => 1.0 Icosanoic acid (extr) + 1.0 ADP (cytop) + 1.0 Orthophosphate (cytop), encoded by Afer_2029.
- Isoniazid [cytoplasmic] + ATP [cytoplasmic] + H2O [cytoplasmic] → Isoniazid [extracellular] + ADP [cytoplasmic] + Orthophosphate [cytoplasmic]. 1.0 H2O (cytop) + 1.0 ATP (cytop) + 1.0 Isoniazid (cytop) => 1.0 ADP (cytop) + 1.0 Orthophosphate (cytop) + 1.0 Isoniazid (extr), encoded by Afer_2029.
- Isoniazid [extracellular] + ATP [cytoplasmic] + H2O [cytoplasmic] → ADP [cytoplasmic] + Isoniazid [cytoplasmic] + Orthophosphate [cytoplasmic]. 1.0 H2O (cytop) + 1.0 ATP (cytop) + 1.0 Isoniazid (extr) => 1.0 Isoniazid (cytop) + 1.0 ADP (cytop) + 1.0 Orthophosphate (cytop), encoded by Afer_2029.
- ATP [cytoplasmic] + H2O [cytoplasmic] + Penicillin [cytoplasmic] → ADP [cytoplasmic] + Orthophosphate [cytoplasmic] + Penicillin [extracellular]. 1.0 H2O (cytop) + 1.0 Penicillin (cytop) + 1.0 ATP (cytop) => 1.0 Penicillin (extr) + 1.0 ADP (cytop) + 1.0 Orthophosphate (cytop), encoded by Afer_2029.
- ATP [cytoplasmic] + H2O [cytoplasmic] + Penicillin [extracellular] → ADP [cytoplasmic] + Orthophosphate [cytoplasmic] + Penicillin [cytoplasmic]. 1.0 H2O (cytop) + 1.0 ATP (cytop) + 1.0 Penicillin (extr) => 1.0 Penicillin (cytop) + 1.0 ADP (cytop) + 1.0 Orthophosphate (cytop), encoded by Afer_2029.
- Linoleate [cytoplasmic] + ATP [cytoplasmic] + H2O [cytoplasmic] → Linoleate [extracellular] + ADP [cytoplasmic] + Orthophosphate [cytoplasmic]. 1.0 H2O (cytop) + 1.0 Linoleate (cytop) + 1.0 ATP (cytop) => 1.0 Linoleate (extr) + 1.0 ADP (cytop) + 1.0 Orthophosphate (cytop), encoded by Afer_2029.
- Linoleate [extracellular] + ATP [cytoplasmic] + H2O [cytoplasmic] → Linoleate [cytoplasmic] + ADP [cytoplasmic] + Orthophosphate [cytoplasmic]. 1.0 H2O (cytop) + 1.0 Linoleate (extr) + 1.0 ATP (cytop) => 1.0 Linoleate (cytop) + 1.0 ADP (cytop) + 1.0 Orthophosphate (cytop), encoded by Afer_2029.
- Phosphatidylserine [extracellular] + ATP [cytoplasmic] + H2O [cytoplasmic] → Phosphatidylserine [cytoplasmic] + ADP [cytoplasmic] + Orthophosphate [cytoplasmic]. 1.0 H2O (cytop) + 1.0 Phosphatidylserine (extr) + 1.0 ATP (cytop) => 1.0 Phosphatidylserine (cytop) + 1.0 ADP (cytop) + 1.0 Orthophosphate (cytop), encoded by Afer_2029.
- Phosphatidylserine [cytoplasmic] + ATP [cytoplasmic] + H2O [cytoplasmic] → Phosphatidylserine [extracellular] + ADP [cytoplasmic] + Orthophosphate [cytoplasmic]. 1.0 H2O (cytop) + 1.0 Phosphatidylserine (cytop) + 1.0 ATP (cytop) => 1.0 Phosphatidylserine (extr) + 1.0 ADP (cytop) + 1.0 Orthophosphate (cytop), encoded by Afer_2029.
- L-Asp(4-L-Arg) [extracellular] + ATP [cytoplasmic] + H2O [cytoplasmic] → ADP [cytoplasmic] + Orthophosphate [cytoplasmic] + L-Asp(4-L-Arg) [cytoplasmic]. 1.0 H2O (cytop) + 1.0 ATP (cytop) + 1.0 L-Asp(4-L-Arg) (extr) => 1.0 ADP (cytop) + 1.0 Orthophosphate (cytop) + 1.0 L-Asp(4-L-Arg) (cytop), encoded by Afer_2029.
- ATP [cytoplasmic] + H2O [cytoplasmic] + L-Asp(4-L-Arg) [cytoplasmic] → L-Asp(4-L-Arg) [extracellular] + ADP [cytoplasmic] + Orthophosphate [cytoplasmic]. 1.0 H2O (cytop) + 1.0 ATP (cytop) + 1.0 L-Asp(4-L-Arg) (cytop) => 1.0 L-Asp(4-L-Arg) (extr) + 1.0 ADP (cytop) + 1.0 Orthophosphate (cytop), encoded by Afer_2029.
- (9Z,12Z,15Z)-Octadecatrienoic acid [extracellular] + ATP [cytoplasmic] + H2O [cytoplasmic] → ADP [cytoplasmic] + (9Z,12Z,15Z)-Octadecatrienoic acid [cytoplasmic] + Orthophosphate [cytoplasmic]. 1.0 H2O (cytop) + 1.0 ATP (cytop) + 1.0 (9Z,12Z,15Z)-Octadecatrienoic acid (extr) => 1.0 (9Z,12Z,15Z)-Octadecatrienoic acid (cytop) + 1.0 ADP (cytop) + 1.0 Orthophosphate (cytop), encoded by Afer_2029.
- (9Z,12Z,15Z)-Octadecatrienoic acid [cytoplasmic] + ATP [cytoplasmic] + H2O [cytoplasmic] → (9Z,12Z,15Z)-Octadecatrienoic acid [extracellular] + ADP [cytoplasmic] + Orthophosphate [cytoplasmic]. 1.0 H2O (cytop) + 1.0 ATP (cytop) + 1.0 (9Z,12Z,15Z)-Octadecatrienoic acid (cytop) => 1.0 ADP (cytop) + 1.0 (9Z,12Z,15Z)-Octadecatrienoic acid (extr) + 1.0 Orthophosphate (cytop), encoded by Afer_2029.
- Choloyl-CoA [extracellular] + ATP [cytoplasmic] + H2O [cytoplasmic] → ADP [cytoplasmic] + Choloyl-CoA [cytoplasmic] + Orthophosphate [cytoplasmic]. 1.0 H2O (cytop) + 1.0 ATP (cytop) + 1.0 Choloyl-CoA (extr) => 1.0 Choloyl-CoA (cytop) + 1.0 ADP (cytop) + 1.0 Orthophosphate (cytop), encoded by Afer_2029.
- Choloyl-CoA [cytoplasmic] + ATP [cytoplasmic] + H2O [cytoplasmic] → ADP [cytoplasmic] + Choloyl-CoA [extracellular] + Orthophosphate [cytoplasmic]. 1.0 H2O (cytop) + 1.0 ATP (cytop) + 1.0 Choloyl-CoA (cytop) => 1.0 ADP (cytop) + 1.0 Orthophosphate (cytop) + 1.0 Choloyl-CoA (extr), encoded by Afer_2029.
- (6Z,9Z,12Z)-Octadecatrienoic acid [cytoplasmic] + ATP [cytoplasmic] + H2O [cytoplasmic] → ADP [cytoplasmic] + (6Z,9Z,12Z)-Octadecatrienoic acid [extracellular] + Orthophosphate [cytoplasmic]. 1.0 H2O (cytop) + 1.0 ATP (cytop) + 1.0 (6Z,9Z,12Z)-Octadecatrienoic acid (cytop) => 1.0 (6Z,9Z,12Z)-Octadecatrienoic acid (extr) + 1.0 ADP (cytop) + 1.0 Orthophosphate (cytop), encoded by Afer_2029.
- (6Z,9Z,12Z)-Octadecatrienoic acid [extracellular] + ATP [cytoplasmic] + H2O [cytoplasmic] → ADP [cytoplasmic] + (6Z,9Z,12Z)-Octadecatrienoic acid [cytoplasmic] + Orthophosphate [cytoplasmic]. 1.0 H2O (cytop) + 1.0 ATP (cytop) + 1.0 (6Z,9Z,12Z)-Octadecatrienoic acid (extr) => 1.0 (6Z,9Z,12Z)-Octadecatrienoic acid (cytop) + 1.0 ADP (cytop) + 1.0 Orthophosphate (cytop), encoded by Afer_2029.
- Chenodeoxycholoyl-CoA [cytoplasmic] + ATP [cytoplasmic] + H2O [cytoplasmic] → ADP [cytoplasmic] + Chenodeoxycholoyl-CoA [extracellular] + Orthophosphate [cytoplasmic]. 1.0 H2O (cytop) + 1.0 ATP (cytop) + 1.0 Chenodeoxycholoyl-CoA (cytop) => 1.0 ADP (cytop) + 1.0 Orthophosphate (cytop) + 1.0 Chenodeoxycholoyl-CoA (extr), encoded by Afer_2029.
- Chenodeoxycholoyl-CoA [extracellular] + ATP [cytoplasmic] + H2O [cytoplasmic] → Chenodeoxycholoyl-CoA [cytoplasmic] + ADP [cytoplasmic] + Orthophosphate [cytoplasmic]. 1.0 H2O (cytop) + 1.0 ATP (cytop) + 1.0 Chenodeoxycholoyl-CoA (extr) => 1.0 ADP (cytop) + 1.0 Orthophosphate (cytop) + 1.0 Chenodeoxycholoyl-CoA (cytop), encoded by Afer_2029.
- gamma-L-Glutamyl-L-cysteine [cytoplasmic] + ATP [cytoplasmic] + H2O [cytoplasmic] → ADP [cytoplasmic] + Orthophosphate [cytoplasmic] + gamma-L-Glutamyl-L-cysteine [extracellular]. 1.0 H2O (cytop) + 1.0 gamma-L-Glutamyl-L-cysteine (cytop) + 1.0 ATP (cytop) => 1.0 gamma-L-Glutamyl-L-cysteine (extr) + 1.0 ADP (cytop) + 1.0 Orthophosphate (cytop), encoded by Afer_2029.
- gamma-L-Glutamyl-L-cysteine [extracellular] + ATP [cytoplasmic] + H2O [cytoplasmic] → ADP [cytoplasmic] + gamma-L-Glutamyl-L-cysteine [cytoplasmic] + Orthophosphate [cytoplasmic]. 1.0 H2O (cytop) + 1.0 gamma-L-Glutamyl-L-cysteine (extr) + 1.0 ATP (cytop) => 1.0 gamma-L-Glutamyl-L-cysteine (cytop) + 1.0 ADP (cytop) + 1.0 Orthophosphate (cytop), encoded by Afer_2029.
- ATP [cytoplasmic] + H2O [cytoplasmic] + D-Alanyl-D-alanine [cytoplasmic] → ADP [cytoplasmic] + Orthophosphate [cytoplasmic] + D-Alanyl-D-alanine [extracellular]. 1.0 H2O (cytop) + 1.0 ATP (cytop) + 1.0 D-Alanyl-D-alanine (cytop) => 1.0 ADP (cytop) + 1.0 Orthophosphate (cytop) + 1.0 D-Alanyl-D-alanine (extr), encoded by Afer_2029.
- ATP [cytoplasmic] + H2O [cytoplasmic] + D-Alanyl-D-alanine [extracellular] → ADP [cytoplasmic] + Orthophosphate [cytoplasmic] + D-Alanyl-D-alanine [cytoplasmic]. 1.0 H2O (cytop) + 1.0 ATP (cytop) + 1.0 D-Alanyl-D-alanine (extr) => 1.0 ADP (cytop) + 1.0 Orthophosphate (cytop) + 1.0 D-Alanyl-D-alanine (cytop), encoded by Afer_2029.
- Phosphatidylglycerol [extracellular] + ATP [cytoplasmic] + H2O [cytoplasmic] → ADP [cytoplasmic] + Phosphatidylglycerol [cytoplasmic] + Orthophosphate [cytoplasmic]. 1.0 H2O (cytop) + 1.0 ATP (cytop) + 1.0 Phosphatidylglycerol (extr) => 1.0 ADP (cytop) + 1.0 Orthophosphate (cytop) + 1.0 Phosphatidylglycerol (cytop), encoded by Afer_2029.
- Phosphatidylglycerol [cytoplasmic] + ATP [cytoplasmic] + H2O [cytoplasmic] → ADP [cytoplasmic] + Phosphatidylglycerol [extracellular] + Orthophosphate [cytoplasmic]. 1.0 H2O (cytop) + 1.0 ATP (cytop) + 1.0 Phosphatidylglycerol (cytop) => 1.0 ADP (cytop) + 1.0 Orthophosphate (cytop) + 1.0 Phosphatidylglycerol (extr), encoded by Afer_2029.
- Phosphatidylglycerol [extracellular] + ATP [cytoplasmic] + H2O [cytoplasmic] → ADP [cytoplasmic] + Phosphatidylglycerol [cytoplasmic] + Orthophosphate [cytoplasmic]. 1.0 H2O (cytop) + 1.0 ATP (cytop) + 1.0 Phosphatidylglycerol (extr) => 1.0 ADP (cytop) + 1.0 Orthophosphate (cytop) + 1.0 Phosphatidylglycerol (cytop), encoded by Afer_2029.
- Phosphatidylglycerol [cytoplasmic] + ATP [cytoplasmic] + H2O [cytoplasmic] → ADP [cytoplasmic] + Phosphatidylglycerol [extracellular] + Orthophosphate [cytoplasmic]. 1.0 H2O (cytop) + 1.0 ATP (cytop) + 1.0 Phosphatidylglycerol (cytop) => 1.0 ADP (cytop) + 1.0 Orthophosphate (cytop) + 1.0 Phosphatidylglycerol (extr), encoded by Afer_2029.
- Phosphatidylglycerol [extracellular] + ATP [cytoplasmic] + H2O [cytoplasmic] → ADP [cytoplasmic] + Phosphatidylglycerol [cytoplasmic] + Orthophosphate [cytoplasmic]. 1.0 H2O (cytop) + 1.0 ATP (cytop) + 1.0 Phosphatidylglycerol (extr) => 1.0 ADP (cytop) + 1.0 Orthophosphate (cytop) + 1.0 Phosphatidylglycerol (cytop), encoded by Afer_2029.
- Phosphatidylglycerol [cytoplasmic] + ATP [cytoplasmic] + H2O [cytoplasmic] → ADP [cytoplasmic] + Phosphatidylglycerol [extracellular] + Orthophosphate [cytoplasmic]. 1.0 H2O (cytop) + 1.0 ATP (cytop) + 1.0 Phosphatidylglycerol (cytop) => 1.0 ADP (cytop) + 1.0 Orthophosphate (cytop) + 1.0 Phosphatidylglycerol (extr), encoded by Afer_2029.
- Phosphatidylethanolamine [cytoplasmic] + ATP [cytoplasmic] + H2O [cytoplasmic] → Phosphatidylethanolamine [extracellular] + ADP [cytoplasmic] + Orthophosphate [cytoplasmic]. 1.0 H2O (cytop) + 1.0 ATP (cytop) + 1.0 Phosphatidylethanolamine (cytop) => 1.0 ADP (cytop) + 1.0 Orthophosphate (cytop) + 1.0 Phosphatidylethanolamine (extr), encoded by Afer_2029.
- Phosphatidylethanolamine [extracellular] + ATP [cytoplasmic] + H2O [cytoplasmic] → ADP [cytoplasmic] + Phosphatidylethanolamine [cytoplasmic] + Orthophosphate [cytoplasmic]. 1.0 H2O (cytop) + 1.0 ATP (cytop) + 1.0 Phosphatidylethanolamine (extr) => 1.0 ADP (cytop) + 1.0 Orthophosphate (cytop) + 1.0 Phosphatidylethanolamine (cytop), encoded by Afer_2029.
- (9Z,15Z)-(13S)-12,13-Epoxyoctadeca-9,11,15-trienoic acid [extracellular] + ATP [cytoplasmic] + H2O [cytoplasmic] → ADP [cytoplasmic] + Orthophosphate [cytoplasmic] + (9Z,15Z)-(13S)-12,13-Epoxyoctadeca-9,11,15-trienoic acid [cytoplasmic]. 1.0 H2O (cytop) + 1.0 ATP (cytop) + 1.0 (9Z,15Z)-(13S)-12,13-Epoxyoctadeca-9,11,15-trienoic acid (extr) => 1.0 (9Z,15Z)-(13S)-12,13-Epoxyoctadeca-9,11,15-trienoic acid (cytop) + 1.0 ADP (cytop) + 1.0 Orthophosphate (cytop), encoded by Afer_2029.
- ATP [cytoplasmic] + H2O [cytoplasmic] + (9Z,15Z)-(13S)-12,13-Epoxyoctadeca-9,11,15-trienoic acid [cytoplasmic] → (9Z,15Z)-(13S)-12,13-Epoxyoctadeca-9,11,15-trienoic acid [extracellular] + ADP [cytoplasmic] + Orthophosphate [cytoplasmic]. 1.0 H2O (cytop) + 1.0 (9Z,15Z)-(13S)-12,13-Epoxyoctadeca-9,11,15-trienoic acid (cytop) + 1.0 ATP (cytop) => 1.0 ADP (cytop) + 1.0 Orthophosphate (cytop) + 1.0 (9Z,15Z)-(13S)-12,13-Epoxyoctadeca-9,11,15-trienoic acid (extr), encoded by Afer_2029.
- (5Z,8Z,11Z,14Z,17Z)-Icosapentaenoic acid [cytoplasmic] + ATP [cytoplasmic] + H2O [cytoplasmic] → (5Z,8Z,11Z,14Z,17Z)-Icosapentaenoic acid [extracellular] + ADP [cytoplasmic] + Orthophosphate [cytoplasmic]. 1.0 H2O (cytop) + 1.0 ATP (cytop) + 1.0 (5Z,8Z,11Z,14Z,17Z)-Icosapentaenoic acid (cytop) => 1.0 (5Z,8Z,11Z,14Z,17Z)-Icosapentaenoic acid (extr) + 1.0 ADP (cytop) + 1.0 Orthophosphate (cytop), encoded by Afer_2029.
- (5Z,8Z,11Z,14Z,17Z)-Icosapentaenoic acid [extracellular] + ATP [cytoplasmic] + H2O [cytoplasmic] → ADP [cytoplasmic] + Orthophosphate [cytoplasmic] + (5Z,8Z,11Z,14Z,17Z)-Icosapentaenoic acid [cytoplasmic]. 1.0 H2O (cytop) + 1.0 (5Z,8Z,11Z,14Z,17Z)-Icosapentaenoic acid (extr) + 1.0 ATP (cytop) => 1.0 ADP (cytop) + 1.0 Orthophosphate (cytop) + 1.0 (5Z,8Z,11Z,14Z,17Z)-Icosapentaenoic acid (cytop), encoded by Afer_2029.
- Octanoic acid [extracellular] + ATP [cytoplasmic] + H2O [cytoplasmic] → Octanoic acid [cytoplasmic] + ADP [cytoplasmic] + Orthophosphate [cytoplasmic]. 1.0 H2O (cytop) + 1.0 ATP (cytop) + 1.0 Octanoic acid (extr) => 1.0 ADP (cytop) + 1.0 Orthophosphate (cytop) + 1.0 Octanoic acid (cytop), encoded by Afer_2029.
- Octanoic acid [cytoplasmic] + ATP [cytoplasmic] + H2O [cytoplasmic] → ADP [cytoplasmic] + Octanoic acid [extracellular] + Orthophosphate [cytoplasmic]. 1.0 H2O (cytop) + 1.0 ATP (cytop) + 1.0 Octanoic acid (cytop) => 1.0 ADP (cytop) + 1.0 Orthophosphate (cytop) + 1.0 Octanoic acid (extr), encoded by Afer_2029.
- CoA [cytoplasmic] + Octanoic acid [extracellular] + ATP [cytoplasmic] → Diphosphate [cytoplasmic] + AMP [cytoplasmic] + Octanoyl-CoA [cytoplasmic]. 1.0 ATP (cytop) + 1.0 CoA (cytop) + 1.0 Octanoic acid (extr) => 1.0 Diphosphate (cytop) + 1.0 Octanoyl-CoA (cytop) + 1.0 AMP (cytop), encoded by Afer_1367 or Afer_1027 or Afer_1151.
- 5(S)-HPETE [cytoplasmic] + ATP [cytoplasmic] + H2O [cytoplasmic] → ADP [cytoplasmic] + Orthophosphate [cytoplasmic] + 5(S)-HPETE [extracellular]. 1.0 H2O (cytop) + 1.0 ATP (cytop) + 1.0 5(S)-HPETE (cytop) => 1.0 ADP (cytop) + 1.0 Orthophosphate (cytop) + 1.0 5(S)-HPETE (extr), encoded by Afer_2029.
- ATP [cytoplasmic] + H2O [cytoplasmic] + 5(S)-HPETE [extracellular] → 5(S)-HPETE [cytoplasmic] + ADP [cytoplasmic] + Orthophosphate [cytoplasmic]. 1.0 H2O (cytop) + 1.0 ATP (cytop) + 1.0 5(S)-HPETE (extr) => 1.0 ADP (cytop) + 1.0 Orthophosphate (cytop) + 1.0 5(S)-HPETE (cytop), encoded by Afer_2029.
- ATP [cytoplasmic] + H2O [cytoplasmic] + Dehydroepiandrosterone [extracellular] → Dehydroepiandrosterone [cytoplasmic] + ADP [cytoplasmic] + Orthophosphate [cytoplasmic]. 1.0 H2O (cytop) + 1.0 ATP (cytop) + 1.0 Dehydroepiandrosterone (extr) => 1.0 ADP (cytop) + 1.0 Orthophosphate (cytop) + 1.0 Dehydroepiandrosterone (cytop), encoded by Afer_2029.
- Dehydroepiandrosterone [cytoplasmic] + ATP [cytoplasmic] + H2O [cytoplasmic] → ADP [cytoplasmic] + Orthophosphate [cytoplasmic] + Dehydroepiandrosterone [extracellular]. 1.0 H2O (cytop) + 1.0 ATP (cytop) + 1.0 Dehydroepiandrosterone (cytop) => 1.0 ADP (cytop) + 1.0 Orthophosphate (cytop) + 1.0 Dehydroepiandrosterone (extr), encoded by Afer_2029.
- Phosphatidate [extracellular] + ATP [cytoplasmic] + H2O [cytoplasmic] → ADP [cytoplasmic] + Phosphatidate [cytoplasmic] + Orthophosphate [cytoplasmic]. 1.0 H2O (cytop) + 1.0 ATP (cytop) + 1.0 Phosphatidate (extr) => 1.0 ADP (cytop) + 1.0 Phosphatidate (cytop) + 1.0 Orthophosphate (cytop), encoded by Afer_2029.
- Phosphatidate [cytoplasmic] + ATP [cytoplasmic] + H2O [cytoplasmic] → ADP [cytoplasmic] + Phosphatidate [extracellular] + Orthophosphate [cytoplasmic]. 1.0 H2O (cytop) + 1.0 ATP (cytop) + 1.0 Phosphatidate (cytop) => 1.0 ADP (cytop) + 1.0 Orthophosphate (cytop) + 1.0 Phosphatidate (extr), encoded by Afer_2029.
- Cys-Gly [cytoplasmic] + ATP [cytoplasmic] + H2O [cytoplasmic] → ADP [cytoplasmic] + Cys-Gly [extracellular] + Orthophosphate [cytoplasmic]. 1.0 H2O (cytop) + 1.0 Cys-Gly (cytop) + 1.0 ATP (cytop) => 1.0 Cys-Gly (extr) + 1.0 ADP (cytop) + 1.0 Orthophosphate (cytop), encoded by Afer_2029.
- Cys-Gly [extracellular] + ATP [cytoplasmic] + H2O [cytoplasmic] → ADP [cytoplasmic] + Cys-Gly [cytoplasmic] + Orthophosphate [cytoplasmic]. 1.0 H2O (cytop) + 1.0 ATP (cytop) + 1.0 Cys-Gly (extr) => 1.0 Cys-Gly (cytop) + 1.0 ADP (cytop) + 1.0 Orthophosphate (cytop), encoded by Afer_2029.
- Dihomo-gamma-linolenate [extracellular] + ATP [cytoplasmic] + H2O [cytoplasmic] → Dihomo-gamma-linolenate [cytoplasmic] + ADP [cytoplasmic] + Orthophosphate [cytoplasmic]. 1.0 H2O (cytop) + 1.0 ATP (cytop) + 1.0 Dihomo-gamma-linolenate (extr) => 1.0 Dihomo-gamma-linolenate (cytop) + 1.0 ADP (cytop) + 1.0 Orthophosphate (cytop), encoded by Afer_2029.
- Dihomo-gamma-linolenate [cytoplasmic] + ATP [cytoplasmic] + H2O [cytoplasmic] → Dihomo-gamma-linolenate [extracellular] + ADP [cytoplasmic] + Orthophosphate [cytoplasmic]. 1.0 H2O (cytop) + 1.0 Dihomo-gamma-linolenate (cytop) + 1.0 ATP (cytop) => 1.0 ADP (cytop) + 1.0 Orthophosphate (cytop) + 1.0 Dihomo-gamma-linolenate (extr), encoded by Afer_2029.